One subsystem of Path2Models BMID000000141764, a genome-scale metabolic model of Pelobacter carbinolicus (strain DSM 2380 / Gra Bd 1): 18 reactions and 11 genes.
The model assigns no subsystems; reactions are grouped by the KEGG pathway of their KEGG reaction, so a group may be only a fragment of its pathway. Arrows are two-way because the pipeline did not curate directions.

1. R07765, EC 1.3.1.93
   H(+) + NADH(2-) + (2E)-Octadecenoyl-[acp] ⇌ Octadecanoyl-[acyl-carrier protein] + NAD(+)  (intracellular)
   Genes: Pcar_2044
   KEGG R07765

2. R07764, EC 4.2.1.134
   H2O + (2E)-Octadecenoyl-[acp] ⇌ 3-Hydroxyoctadecanoyl-[acp]  (intracellular)
   Genes: Pcar_1254
   KEGG R07764

3. R07763, EC 1.1.1.100
   H(+) + 3-Oxostearoyl-[acp] + NADPH ⇌ 3-Hydroxyoctadecanoyl-[acp] + NADP(+)  (intracellular)
   Genes: Pcar_1438 or Pcar_2667
   KEGG R07763

4. R07759, EC 1.1.1.-, 1.1.1.211, 1.1.1.330
   H(+) + 3-oxooctadecanoyl-CoA(4-) + NADPH ⇌ 3-hydroxyoctadecanoyl-CoA(4-) + NADP(+)  (intracellular)
   Genes: Pcar_1438 or Pcar_2667
   KEGG R07759

5. R07762, EC 2.3.1.179, 2.3.1.199, 2.3.1.41
   CO(2) + 3-Oxostearoyl-[acp] + holo-[acyl-carrier protein] ⇌ carboxyacetyl-[acyl-carrier protein] + palmitoyl-[acyl-carrier protein]  (intracellular)
   Genes: Pcar_1440 or Pcar_2664 or Pcar_2650 or Pcar_2666
   KEGG R07762

6. R08273, EC 3.1.2.-
   H2O + (13Z,16Z)-Docosadi-13,16-enoyl-CoA ⇌ 2 H(+) + CoA + 13,16-Docosadienoic acid  (intracellular)
   Genes: Pcar_2516
   KEGG R08273

7. Oleoyl-CoA hydrolase, EC 3.1.2.-, 3.1.2.2, 3.1.2.20
   H2O + oleoyl-CoA(4-) ⇌ H(+) + CoA + oleate  (intracellular)
   Genes: Pcar_2747
   KEGG R08176

8. Stearoyl-CoA hydrolase, EC 3.1.2.2, 3.1.2.20
   H2O + stearoyl-CoA(4-) ⇌ H(+) + CoA + stearate  (intracellular)
   Genes: Pcar_2747
   KEGG R08174

9. Palmitoyl-CoA hydrolase, EC 3.1.2.2, 3.1.2.22
   H2O + palmitoyl-CoA ⇌ H(+) + palmitate + CoA  (intracellular)
   Genes: Pcar_2747 or Pcar_1619
   KEGG R01274

10. R08188, EC 3.1.2.-
   H(+) + CoA + nervonate ⇌ (Z)-15-tetracosenoyl-CoA + H2O  (intracellular)
   Genes: Pcar_2516
   KEGG R08188

11. R08187, EC 3.1.2.-
   H(+) + erucate + CoA ⇌ (13Z)-docos-13-enoyl-CoA + H2O  (intracellular)
   Genes: Pcar_2516
   KEGG R08187

12. R08186, EC 3.1.2.-
   H(+) + CoA + gondoate ⇌ (11Z)-eicos-11-enoyl-CoA + H2O  (intracellular)
   Genes: Pcar_2516
   KEGG R08186

13. R08185, EC 3.1.2.-
   H(+) + CoA + lignocerate ⇌ tetracosanoyl-CoA + H2O  (intracellular)
   Genes: Pcar_2516
   KEGG R08185

14. R08184, EC 3.1.2.-
   H(+) + CoA + behenate ⇌ behenoyl-CoA + H2O  (intracellular)
   Genes: Pcar_2516
   KEGG R08184

15. R08191, EC 3.1.2.-
   H2O + (7Z,10Z,13Z,16Z)-Docosatetraenoyl-CoA ⇌ 2 H(+) + CoA + adrenic acid  (intracellular)
   Genes: Pcar_2516
   KEGG R08191

16. R08190, EC 3.1.2.-
   H2O + (11Z,14Z)-icosa-11,14-dienoyl-CoA ⇌ H(+) + eicosadienoate + CoA  (intracellular)
   Genes: Pcar_2516
   KEGG R08190

17. R08189, EC 3.1.2.-
   H2O + (7Z,10Z,13Z,16Z,19Z)-Docosapentaenoyl-CoA ⇌ 2 H(+) + CoA + all-cis-7,10,13,16,19-docosapentaenoate  (intracellular)
   Genes: Pcar_2516
   KEGG R08189

18. R08192, EC 3.1.2.-
   H2O + eicosatrienoyl-CoA ⇌ H(+) + CoA + eicosatrienoate  (intracellular)
   Genes: Pcar_2516
   KEGG R08192

Subsystem: Biosynthesis of unsaturated fatty acids